Exchange/demand reaction in Zymomonas mobilis subsp. mobilis ZM4 = ATCC 31821
Subsystem of iZM4_478 (cnapy-org/CNApy-projects), a genome-scale metabolic model of Zymomonas mobilis subsp. mobilis ZM4 = ATCC 31821. It holds 1 reaction.
The model file names no subsystems; reactions are grouped by the subsystem or pathway that their identifiers have in BiGG, VMH, KEGG or MetaCyc, so a group may be only a fragment of its pathway.

Boundary reactions, cytoplasm, leaves the system: S-Adenosyl-4-methylthio-2-oxobutanoate.